A KEGG organism pathway
Organism: Burkholderia oklahomensis EO147 (Prokaryotes > Bacteria > Betaproteobacteria > Burkholderia) (part 1 of 3)
Projected from a reference pathway through KEGG orthologs, so not all of it need apply to this organism.

Reaction sequence 1:
1. beta-D-Glucose 6-phosphate <=> D-Glucono-1,5-lactone 6-phosphate. beta-D-Glucose 6-phosphate + NADP+ <=> D-Glucono-1,5-lactone 6-phosphate + NADPH + H+ (R02736, EC 1.1.1.363, 1.1.1.49). Catalysed by glucose-6-phosphate 1-dehydrogenase: zwf (DM82_2241). Alternatively: beta-D-Glucose 6-phosphate + NAD+ <=> D-Glucono-1,5-lactone 6-phosphate + NADH + H+ (R10907, EC 1.1.1.363). Catalysed by glucose-6-phosphate 1-dehydrogenase: zwf.
2. D-Glucono-1,5-lactone 6-phosphate <=> 6-Phospho-D-gluconate. D-Glucono-1,5-lactone 6-phosphate + H2O <=> 6-Phospho-D-gluconate (R02035, EC 3.1.1.31). Catalysed by 6-phosphogluconolactonase: pgl (DM82_2242); 6-phosphogluconolactonase: DM82_533.
3. 6-Phospho-D-gluconate <=> D-Ribulose 5-phosphate. 6-Phospho-D-gluconate + NADP+ <=> D-Ribulose 5-phosphate + CO2 + NADPH + H+ (R01528, EC 1.1.1.44). Catalysed by 6-phosphogluconate dehydrogenase: gnd (DM82_5996). Alternatively: 6-Phospho-D-gluconate + NAD+ <=> D-Ribulose 5-phosphate + CO2 + NADH + H+ (R10221, EC 1.1.1.343). Catalysed by 6-phosphogluconate dehydrogenase: gnd.
4. D-Ribulose 5-phosphate <=> D-Xylulose 5-phosphate (R01529, EC 5.1.3.1). Catalysed by ribulose-phosphate 3-epimerase: rpe (DM82_2726).
5. From the product of step 3: D-Ribulose 5-phosphate <=> D-Ribose 5-phosphate. D-Ribose 5-phosphate <=> D-Ribulose 5-phosphate (R01056, EC 5.3.1.6). Catalysed by ribose 5-phosphate isomerase A: rpiA (DM82_1076); ribose 5-phosphate isomerase B: rpiB (DM82_4260).
6. D-Ribose 5-phosphate + D-Xylulose 5-phosphate <=> Sedoheptulose 7-phosphate + D-Glyceraldehyde 3-phosphate. Sedoheptulose 7-phosphate + D-Glyceraldehyde 3-phosphate <=> D-Ribose 5-phosphate + D-Xylulose 5-phosphate (R01641, EC 2.2.1.1). Catalysed by transketolase: DM82_1810, DM82_1811, tkt (DM82_2615).
7. Sedoheptulose 7-phosphate + D-Glyceraldehyde 3-phosphate <=> D-Erythrose 4-phosphate + D-Fructose 6-phosphate (R08575, EC 2.2.1.2). Catalysed by transaldolase: tal (DM82_520).
8. D-Erythrose 4-phosphate + D-Xylulose 5-phosphate <=> D-Fructose 6-phosphate + D-Glyceraldehyde 3-phosphate. D-Fructose 6-phosphate + D-Glyceraldehyde 3-phosphate <=> D-Erythrose 4-phosphate + D-Xylulose 5-phosphate (R01067, EC 2.2.1.1). Catalysed by transketolase: DM82_1810, DM82_1811, tkt.
9. D-Fructose 6-phosphate <=> alpha-D-Glucose 6-phosphate. alpha-D-Glucose 6-phosphate <=> D-Fructose 6-phosphate (R13199, EC 5.3.1.9). Catalysed by glucose-6-phosphate isomerase: DM82_1607.
10. alpha-D-Glucose 6-phosphate <=> beta-D-Glucose 6-phosphate (R02739, EC 5.3.1.9). Catalysed by glucose-6-phosphate isomerase: DM82_1607.

Reaction sequence 2:
1. Benzoate <=> (1R,6S)-1,6-Dihydroxycyclohexa-2,4-diene-1-carboxylate. Benzoate + NADH + H+ + Oxygen <=> (1R,6S)-1,6-Dihydroxycyclohexa-2,4-diene-1-carboxylate + NAD+ (R05621, EC 1.14.12.10). Catalysed by benzoate/toluate 1,2-dioxygenase subunit alpha: benA (DM82_6193); benzoate/toluate 1,2-dioxygenase subunit beta: benB (DM82_6194); benzoate/toluate 1,2-dioxygenase reductase component: benC (DM82_6195).
2. (1R,6S)-1,6-Dihydroxycyclohexa-2,4-diene-1-carboxylate <=> Catechol. (1R,6S)-1,6-Dihydroxycyclohexa-2,4-diene-1-carboxylate + NAD+ <=> Catechol + NADH + CO2 + H+ (R00813, EC 1.3.1.25). Catalysed by dihydroxycyclohexadiene carboxylate dehydrogenase: DM82_6196.
3. New starting compound: Toluate <=> cis-1,2-Dihydroxy-4-methylcyclohexa-3,5-diene-1-carboxylate. Toluate + Oxygen + NADH + H+ <=> cis-1,2-Dihydroxy-4-methylcyclohexa-3,5-diene-1-carboxylate + NAD+ (R05290, EC 1.14.12.-). Catalysed by benzoate/toluate 1,2-dioxygenase subunit alpha: benA; benzoate/toluate 1,2-dioxygenase subunit beta: benB; benzoate/toluate 1,2-dioxygenase reductase component: benC.
4. cis-1,2-Dihydroxy-4-methylcyclohexa-3,5-diene-1-carboxylate <=> 4-Methylcatechol. cis-1,2-Dihydroxy-4-methylcyclohexa-3,5-diene-1-carboxylate + NAD+ <=> 4-Methylcatechol + CO2 + NADH + H+ (R05292, EC 1.3.1.67). Catalysed by dihydroxycyclohexadiene carboxylate dehydrogenase: DM82_6196.
5. New starting compound: o-Toluate <=> 1,2-Dihydroxy-6-methylcyclohexa-3,5-dienecarboxylate. o-Toluate + Oxygen + NADH + H+ <=> 1,2-Dihydroxy-6-methylcyclohexa-3,5-dienecarboxylate + NAD+ (R05428, EC 1.14.12.-). Catalysed by benzoate/toluate 1,2-dioxygenase subunit alpha: benA; benzoate/toluate 1,2-dioxygenase subunit beta: benB; benzoate/toluate 1,2-dioxygenase reductase component: benC.
6. 1,2-Dihydroxy-6-methylcyclohexa-3,5-dienecarboxylate <=> 2,3-Dihydroxytoluene. 1,2-Dihydroxy-6-methylcyclohexa-3,5-dienecarboxylate + NAD+ <=> 2,3-Dihydroxytoluene + NADH + CO2 + H+ (R05314, EC 1.3.1.68). Catalysed by dihydroxycyclohexadiene carboxylate dehydrogenase: DM82_6196.
7. New starting compound: m-Methylbenzoate <=> 1,6-Dihydroxy-5-methylcyclohexa-2,4-dienecarboxylate. m-Methylbenzoate + NADH + Oxygen + H+ <=> 1,6-Dihydroxy-5-methylcyclohexa-2,4-dienecarboxylate + NAD+ (R05665, EC 1.14.12.-). Catalysed by benzoate/toluate 1,2-dioxygenase subunit alpha: benA; benzoate/toluate 1,2-dioxygenase subunit beta: benB; benzoate/toluate 1,2-dioxygenase reductase component: benC.
8. 1,6-Dihydroxy-5-methylcyclohexa-2,4-dienecarboxylate <=> 2,3-Dihydroxytoluene. 1,6-Dihydroxy-5-methylcyclohexa-2,4-dienecarboxylate + NAD+ <=> 2,3-Dihydroxytoluene + CO2 + NADH + H+ (R05309, EC 1.3.1.-). Catalysed by dihydroxycyclohexadiene carboxylate dehydrogenase: DM82_6196.

Reaction sequence 3:
1. Oxaloacetate + Propanoyl-CoA <=> 2-Methylcitrate. 2-Methylcitrate + CoA <=> Propanoyl-CoA + Oxaloacetate + H2O (R00931, EC 2.3.3.5). Catalysed by 2-methylcitrate synthase: DM82_4211.
2. 2-Methylcitrate <=> 2-Methyl-trans-aconitate. 2-Methylcitrate <=> 2-Methyl-trans-aconitate + H2O (R11263, EC 4.2.1.117). Catalysed by 2-methylcitrate dehydratase (2-methyl-trans-aconitate forming): acnD (DM82_4212).
3. 2-Methyl-trans-aconitate <=> (Z)-But-2-ene-1,2,3-tricarboxylate (R11264, EC 5.3.3.-). Catalysed by 2-methylaconitate isomerase: prpF (DM82_4213).
* Alternative to steps 2-3: 2-Methylcitrate <=> (Z)-But-2-ene-1,2,3-tricarboxylate. 2-Methylcitrate <=> (Z)-But-2-ene-1,2,3-tricarboxylate + H2O (R04424, EC 4.2.1.79). Catalysed by 2-methylcitrate dehydratase: prpD (DM82_5972).
4. (Z)-But-2-ene-1,2,3-tricarboxylate <=> (2S,3R)-3-Hydroxybutane-1,2,3-tricarboxylate. (2S,3R)-3-Hydroxybutane-1,2,3-tricarboxylate <=> (Z)-But-2-ene-1,2,3-tricarboxylate + H2O (R04425, EC 4.2.1.99). Catalysed by aconitate hydratase A / 2-methylisocitrate dehydratase: acnA (DM82_5973).
5. (2S,3R)-3-Hydroxybutane-1,2,3-tricarboxylate <=> Succinate. (2S,3R)-3-Hydroxybutane-1,2,3-tricarboxylate <=> Pyruvate + Succinate (R00409, EC 4.1.3.30). Catalysed by isocitrate/methylisocitrate lyase: aceA (DM82_1772); methylisocitrate lyase: prpB (DM82_4210).
6. Succinate <=> Fumarate. Quinone + Succinate <=> Hydroquinone + Fumarate (R02164, EC 1.3.5.1). Catalysed by succinate dehydrogenase flavoprotein subunit: sdhA (DM82_5965); succinate dehydrogenase iron-sulfur subunit: DM82_5964; succinate dehydrogenase cytochrome b subunit: sdhC (DM82_5967); succinate dehydrogenase membrane anchor subunit: sdhD (DM82_5966).
7. Fumarate <=> (S)-Malate. (S)-Malate <=> Fumarate + H2O (R01082, EC 4.2.1.2). Catalysed by fumarate hydratase, class I: DM82_4471; fumarate hydratase, class II: fumC (DM82_2092).
8. (S)-Malate <=> Oxaloacetate. (S)-Malate + NAD+ <=> Oxaloacetate + NADH + H+ (R00342, EC 1.1.1.37). Catalysed by malate dehydrogenase: mdh (DM82_5969).

Reaction sequence 4:
1. 3,4-Dihydroxyphenylacetate <=> 2-Hydroxy-5-carboxymethylmuconate semialdehyde. 3,4-Dihydroxyphenylacetate + Oxygen <=> 2-Hydroxy-5-carboxymethylmuconate semialdehyde (R03303, EC 1.13.11.15). Catalysed by 3,4-dihydroxyphenylacetate 2,3-dioxygenase: hpaD (DM82_4774).
2. 2-Hydroxy-5-carboxymethylmuconate semialdehyde <=> 5-Carboxymethyl-2-hydroxymuconate. 2-Hydroxy-5-carboxymethylmuconate semialdehyde + NAD+ + H2O <=> 5-Carboxymethyl-2-hydroxymuconate + NADH + H+ (R04418, EC 1.2.1.60). Catalysed by 5-carboxymethyl-2-hydroxymuconic-semialdehyde dehydrogenase: hpaE (DM82_4773).
3. 5-Carboxymethyl-2-hydroxymuconate <=> 5-Carboxy-2-oxohept-3-enedioate (R04379, EC 5.3.3.10). Catalysed by 5-carboxymethyl-2-hydroxymuconate isomerase: DM82_4775.
4. 5-Carboxy-2-oxohept-3-enedioate <=> 2-Hydroxyhepta-2,4-dienedioate. 5-Carboxy-2-oxohept-3-enedioate <=> 2-Hydroxyhepta-2,4-dienedioate + CO2 (R04380, EC 4.1.1.68). Catalysed by 5-oxopent-3-ene-1,2,5-tricarboxylate decarboxylase / 2-hydroxyhepta-2,4-diene-1,7-dioate isomerase: hpaG (DM82_4771), hpaG (DM82_4772).
5. 2-Hydroxyhepta-2,4-dienedioate <=> 2-Oxohept-3-enedioate. 2-Oxohept-3-enedioate <=> 2-Hydroxyhepta-2,4-dienedioate (R04134, EC 5.3.3.-). Catalysed by 5-oxopent-3-ene-1,2,5-tricarboxylate decarboxylase / 2-hydroxyhepta-2,4-diene-1,7-dioate isomerase: hpaG.

Reaction sequence 5:
1. beta-D-Glucose 6-phosphate <=> D-Glucono-1,5-lactone 6-phosphate. Reaction R02736 (zwf), as in step 1 of reaction sequence 1.
2. D-Glucono-1,5-lactone 6-phosphate <=> 6-Phospho-D-gluconate. Reaction R02035 (pgl, DM82_533), as in step 2 of reaction sequence 1.
3. 6-Phospho-D-gluconate <=> 2-Dehydro-3-deoxy-6-phospho-D-gluconate. 6-Phospho-D-gluconate <=> 2-Dehydro-3-deoxy-6-phospho-D-gluconate + H2O (R02036, EC 4.2.1.12). Catalysed by phosphogluconate dehydratase: edd (DM82_2594).
4. 2-Dehydro-3-deoxy-6-phospho-D-gluconate <=> D-Glyceraldehyde 3-phosphate + Pyruvate (R05605, EC 4.1.2.14). Catalysed by 2-dehydro-3-deoxyphosphogluconate aldolase / (4S)-4-hydroxy-2-oxoglutarate aldolase: eda (DM82_2593).

Reaction sequence 6:
1. Sulfate <=> Adenylyl sulfate. ATP + Sulfate <=> Diphosphate + Adenylyl sulfate (R00529, EC 2.7.7.4). Catalysed by sulfate adenylyltransferase subunit 1: cysN (DM82_393); sulfate adenylyltransferase subunit 2: DM82_1804, DM82_392.
2. Adenylyl sulfate <=> 3'-Phosphoadenylyl sulfate. ATP + Adenylyl sulfate <=> ADP + 3'-Phosphoadenylyl sulfate (R00509, EC 2.7.1.25). Catalysed by adenylylsulfate kinase: cysC (DM82_1822), cysC (DM82_1963).
3. 3'-Phosphoadenylyl sulfate <=> Sulfite. Thioredoxin + 3'-Phosphoadenylyl sulfate <=> Thioredoxin disulfide + Sulfite + Adenosine 3',5'-bisphosphate (R02021, EC 1.8.4.8). Catalysed by phosphoadenosine phosphosulfate reductase: DM82_391.
4. Sulfite <=> Hydrogen sulfide. Hydrogen sulfide + 3 NADP+ + 3 H2O <=> Sulfite + 3 NADPH + 3 H+ (R00858, EC 1.8.1.2). Catalysed by sulfite reductase (NADPH) flavoprotein alpha-component: DM82_5413, DM82_5639; sulfite reductase (NADPH) hemoprotein beta-component: DM82_389.

Reaction sequence 7:
1. Catechol <=> cis,cis-Muconate. Catechol + Oxygen <=> cis,cis-Muconate (R00817, EC 1.13.11.1). Catalysed by catechol 1,2-dioxygenase: catA (DM82_6181).
2. cis,cis-Muconate <=> (S)-5-Oxo-2,5-dihydrofuran-2-acetate (R06989, EC 5.5.1.1). Catalysed by muconate cycloisomerase: DM82_6180.
3. (S)-5-Oxo-2,5-dihydrofuran-2-acetate <=> 2-Oxo-2,3-dihydrofuran-5-acetate (R06990, EC 5.3.3.4). Catalysed by muconolactone D-isomerase: catC (DM82_6182).
4. 2-Oxo-2,3-dihydrofuran-5-acetate <=> 3-Oxoadipate. 2-Oxo-2,3-dihydrofuran-5-acetate + H2O <=> 3-Oxoadipate (R02991, EC 3.1.1.24). Catalysed by 3-oxoadipate enol-lactonase: DM82_1833, pcaD (DM82_3908).

Reaction sequence 8:
1. Nitrate <=> Nitrite. Nitrite + Acceptor + H2O <=> Nitrate + Reduced acceptor (R00798, EC 1.7.99.-). Catalysed by nitrate reductase / nitrite oxidoreductase, alpha subunit: DM82_1913; nitrate reductase / nitrite oxidoreductase, beta subunit: narH (DM82_1914); assimilatory nitrate reductase catalytic subunit: DM82_3725; nitrate reductase gamma subunit: narI (DM82_1916).
2. Nitrite <=> Ammonia. Ammonia + 3 NAD+ + 2 H2O <=> Nitrite + 3 NADH + 3 H+ (R00787, EC 1.7.1.15, 1.7.1.4). Catalysed by nitrite reductase (NADH) large subunit: nirB (DM82_5415); nitrite reductase (NADH) small subunit: nirD (DM82_5414); nitrite reductase [NAD(P)H] small subunit: nirD (DM82_3726); nitrite reductase [NAD(P)H] large subunit: nirB (DM82_3727). Alternatively: Ammonia + 3 NADP+ + 2 H2O <=> Nitrite + 3 NADPH + 3 H+ (R00789, EC 1.7.1.4). Catalysed by nitrite reductase [NAD(P)H] small subunit: nirD; nitrite reductase [NAD(P)H] large subunit: nirB.

Reaction sequence 9:
1. Anthranilate <=> Catechol. Anthranilate + Oxygen + NADH + H+ <=> Catechol + Ammonia + CO2 + NAD+ (R00823, EC 1.14.12.1). Catalysed by anthranilate 1,2-dioxygenase large subunit: DM82_6177; anthranilate 1,2-dioxygenase small subunit: DM82_6176; anthranilate 1,2-dioxygenase ferredoxin component: DM82_6175; anthranilate 1,2-dioxygenase ferredoxin reductase component: DM82_6174. Alternatively: Anthranilate + Oxygen + NADPH + H+ <=> Catechol + Ammonia + CO2 + NADP+ (R00825, EC 1.14.12.1). Catalysed by anthranilate 1,2-dioxygenase large subunit: DM82_6177; anthranilate 1,2-dioxygenase small subunit: DM82_6176; anthranilate 1,2-dioxygenase ferredoxin component: DM82_6175; anthranilate 1,2-dioxygenase ferredoxin reductase component: DM82_6174.

Reaction sequence 10:
1. Acetyl-CoA <=> Acetyl phosphate. Acetyl-CoA + Orthophosphate <=> CoA + Acetyl phosphate (R00230, EC 2.3.1.8). Catalysed by phosphate acetyltransferase: DM82_6247; phosphate acetyltransferase: pta (DM82_5786).
2. Acetyl phosphate <=> Acetate. ATP + Acetate <=> ADP + Acetyl phosphate (R00315, EC 2.7.2.1). Catalysed by acetate kinase: ackA (DM82_6248).

Reaction sequence 11 (genes listed for only part of it):
1. CO2 + D-Ribulose 1,5-bisphosphate <=> 3-Phospho-D-glycerate. Reaction R00024. No gene is listed for this step.
2. 3-Phospho-D-glycerate <=> 3-Phospho-D-glyceroyl phosphate. ATP + 3-Phospho-D-glycerate <=> ADP + 3-Phospho-D-glyceroyl phosphate (R01512, EC 2.7.2.3). Catalysed by phosphoglycerate kinase: DM82_189.
3. 3-Phospho-D-glyceroyl phosphate <=> D-Glyceraldehyde 3-phosphate. D-Glyceraldehyde 3-phosphate + Orthophosphate + NAD+ <=> 3-Phospho-D-glyceroyl phosphate + NADH + H+ (R01061, EC 1.2.1.12). Catalysed by glyceraldehyde 3-phosphate dehydrogenase (phosphorylating): gap (DM82_2614).
4. D-Glyceraldehyde 3-phosphate <=> Glycerone phosphate (R01015, EC 5.3.1.1). Catalysed by triosephosphate isomerase (TIM): tpiA (DM82_622).
5. D-Glyceraldehyde 3-phosphate + Glycerone phosphate <=> D-Fructose 1,6-bisphosphate. D-Fructose 1,6-bisphosphate <=> Glycerone phosphate + D-Glyceraldehyde 3-phosphate (R01068, EC 4.1.2.13). Catalysed by fructose-bisphosphate aldolase, class II: fba (DM82_191).
6. D-Fructose 1,6-bisphosphate <=> D-Fructose 6-phosphate. D-Fructose 1,6-bisphosphate + H2O <=> D-Fructose 6-phosphate + Orthophosphate (R00762, EC 3.1.3.11). Catalysed by fructose-1,6-bisphosphatase I: DM82_2172.
7. D-Fructose 6-phosphate + D-Glyceraldehyde 3-phosphate <=> D-Erythrose 4-phosphate + D-Xylulose 5-phosphate. Reaction R01067 (DM82_1810, DM82_1811, tkt), as in step 8 of reaction sequence 1.
8. D-Erythrose 4-phosphate + Glycerone phosphate <=> Sedoheptulose 1,7-bisphosphate. Sedoheptulose 1,7-bisphosphate <=> Glycerone phosphate + D-Erythrose 4-phosphate (R01829, EC 4.1.2.13). Catalysed by fructose-bisphosphate aldolase, class II: fba.
9. From the product of step 7: D-Erythrose 4-phosphate + D-Fructose 6-phosphate <=> Sedoheptulose 7-phosphate + D-Glyceraldehyde 3-phosphate. Reaction R08575 (tal), as in step 7 of reaction sequence 1.
10. From the product of step 8: Sedoheptulose 1,7-bisphosphate <=> Sedoheptulose 7-phosphate. Reaction R01845. No gene is listed for this step.
11. Sedoheptulose 7-phosphate + D-Glyceraldehyde 3-phosphate <=> D-Ribose 5-phosphate + D-Xylulose 5-phosphate. Reaction R01641 (DM82_1810, DM82_1811, tkt), as in step 6 of reaction sequence 1.
12. D-Ribose 5-phosphate <=> D-Ribulose 5-phosphate. Reaction R01056 (rpiA, rpiB), as in step 5 of reaction sequence 1.
13. From the product of step 11: D-Xylulose 5-phosphate <=> D-Ribulose 5-phosphate. Reaction R01529 (rpe), as in step 4 of reaction sequence 1.
14. D-Ribulose 5-phosphate <=> D-Ribulose 1,5-bisphosphate. Reaction R01523. No gene is listed for this step.

Reaction sequence 12 (genes listed for only part of it):
1. Acetyl-CoA <=> Pyruvate. Reaction R01196 or R10866. No gene is listed for this step.
2. Pyruvate <=> Phosphoenolpyruvate. ATP + Pyruvate + H2O <=> AMP + Phosphoenolpyruvate + Orthophosphate (R00199, EC 2.7.9.2). Catalysed by pyruvate, water dikinase: ppsA (DM82_1724).
3. Phosphoenolpyruvate <=> Oxaloacetate. Orthophosphate + Oxaloacetate <=> H2O + Phosphoenolpyruvate + CO2 (R00345, EC 4.1.1.31). Catalysed by phosphoenolpyruvate carboxylase: DM82_444.
4. Oxaloacetate <=> (S)-Malate. Reaction R00342 (mdh), as in step 8 of reaction sequence 3.
5. (S)-Malate <=> Fumarate. Reaction R01082 (DM82_4471, fumC), as in step 7 of reaction sequence 3.
6. Fumarate <=> Succinate. Reaction R02164 (sdhA, DM82_5964, sdhC, sdhD), as in step 6 of reaction sequence 3.
7. Succinate <=> Succinyl-CoA. ATP + Succinate + CoA <=> ADP + Orthophosphate + Succinyl-CoA (R00405, EC 6.2.1.5). Catalysed by succinyl-CoA synthetase alpha subunit: sucD (DM82_173); succinyl-CoA synthetase beta subunit: sucC (DM82_172).
8. Succinyl-CoA <=> 2-Oxoglutarate. Reaction R01197. No gene is listed for this step.
9. 2-Oxoglutarate <=> Isocitrate. Isocitrate + NADP+ <=> 2-Oxoglutarate + CO2 + NADPH + H+ (R00267, EC 1.1.1.42). Catalysed by isocitrate dehydrogenase: icd (DM82_286).
10. Isocitrate <=> cis-Aconitate. Isocitrate <=> cis-Aconitate + H2O (R01900, EC 4.2.1.3). Catalysed by aconitate hydratase: acnA.
11. cis-Aconitate <=> Citrate. Citrate <=> cis-Aconitate + H2O (R01325, EC 4.2.1.3). Catalysed by aconitate hydratase: acnA.
12. Citrate <=> (3S)-Citryl-CoA. Reaction R01322. No gene is listed for this step.
13. (3S)-Citryl-CoA <=> Oxaloacetate + Acetyl-CoA. Reaction R00354. No gene is listed for this step.

Reaction sequence 13 (genes listed for only part of it):
1. Phenylacetic acid <=> Phenylacetyl-CoA. ATP + Phenylacetic acid + CoA <=> AMP + Diphosphate + Phenylacetyl-CoA (R02539, EC 6.2.1.30). Catalysed by phenylacetate-CoA ligase: paaF (DM82_2722).
2. Phenylacetyl-CoA <=> 2-(1,2-Epoxy-1,2-dihydrophenyl)acetyl-CoA. Phenylacetyl-CoA + Oxygen + NADPH + H+ <=> 2-(1,2-Epoxy-1,2-dihydrophenyl)acetyl-CoA + H2O + NADP+ (R09838, EC 1.14.13.149). Catalysed by ring-1,2-phenylacetyl-CoA epoxidase subunit PaaA: DM82_2944; ring-1,2-phenylacetyl-CoA epoxidase subunit PaaB: DM82_2945; ring-1,2-phenylacetyl-CoA epoxidase subunit PaaC: DM82_2946; ring-1,2-phenylacetyl-CoA epoxidase subunit PaaD: paaJ (DM82_2947); ring-1,2-phenylacetyl-CoA epoxidase subunit PaaE: DM82_2948.
3. 2-(1,2-Epoxy-1,2-dihydrophenyl)acetyl-CoA <=> 2-Oxepin-2(3H)-ylideneacetyl-CoA (R09837, EC 5.3.3.18). Catalysed by 2-(1,2-epoxy-1,2-dihydrophenyl)acetyl-CoA isomerase: paaB (DM82_2720).
4. 2-Oxepin-2(3H)-ylideneacetyl-CoA <=> 3-Oxo-5,6-dehydrosuberyl-CoA semialdehyde. Reaction R09836. No gene is listed for this step.
5. 3-Oxo-5,6-dehydrosuberyl-CoA semialdehyde <=> 3-Oxo-5,6-dehydrosuberyl-CoA. Reaction R09820. No gene is listed for this step.
6. 3-Oxo-5,6-dehydrosuberyl-CoA <=> 5-Carboxy-2-pentenoyl-CoA. 3-Oxo-5,6-dehydrosuberyl-CoA + CoA <=> 5-Carboxy-2-pentenoyl-CoA + Acetyl-CoA (R09839, EC 2.3.1.223). Catalysed by 2-(1,2-epoxy-1,2-dihydrophenyl)acetyl-CoA isomerase: paaB.
7. 5-Carboxy-2-pentenoyl-CoA <=> (3S)-3-Hydroxyadipyl-CoA. 5-Carboxy-2-pentenoyl-CoA + H2O <=> (3S)-3-Hydroxyadipyl-CoA (R06942, EC 4.2.1.17). Catalysed by enoyl-CoA hydratase: DM82_2716; 3-hydroxyacyl-CoA dehydrogenase / enoyl-CoA hydratase / 3-hydroxybutyryl-CoA epimerase: DM82_3222.
8. (3S)-3-Hydroxyadipyl-CoA <=> 3-Oxoadipyl-CoA. (3S)-3-Hydroxyadipyl-CoA + NAD+ <=> 3-Oxoadipyl-CoA + NADH + H+ (R06941, EC 1.1.1.157, 1.1.1.35). Catalysed by 3-hydroxybutyryl-CoA dehydrogenase: DM82_6317; 3-hydroxyacyl-CoA dehydrogenase / enoyl-CoA hydratase / 3-hydroxybutyryl-CoA epimerase: DM82_3222.
9. 3-Oxoadipyl-CoA <=> Succinyl-CoA. Succinyl-CoA + Acetyl-CoA <=> CoA + 3-Oxoadipyl-CoA (R00829, EC 2.3.1.16, 2.3.1.174). Catalysed by acetyl-CoA acyltransferase: DM82_1595, DM82_2719, DM82_78; 3-oxoadipyl-CoA thiolase: pcaF (DM82_4280).

Reaction sequence 14 (genes listed for only part of it):
1. L-Lysine <=> 5-Aminopentanamide. Reaction R00449. No gene is listed for this step.
2. 5-Aminopentanamide <=> 5-Aminopentanoate. Reaction R02273. No gene is listed for this step.
3. 5-Aminopentanoate <=> 5-Oxopentanoate. 5-Aminopentanoate + 2-Oxoglutarate <=> 5-Oxopentanoate + L-Glutamate (R02274, EC 2.6.1.48). Catalysed by 5-aminovalerate/4-aminobutyrate aminotransferase: gabT (DM82_2186).
4. 5-Oxopentanoate <=> Glutarate. 5-Oxopentanoate + NAD+ + H2O <=> Glutarate + NADH + H+ (R02401, EC 1.2.1.20). Catalysed by succinate-semialdehyde dehydrogenase / glutarate-semialdehyde dehydrogenase: DM82_3950, gabD (DM82_4282).
5. Glutarate + 2-Oxoglutarate <=> (S)-2-Hydroxyglutarate + Succinate. Reaction R12216. No gene is listed for this step.
6. (S)-2-Hydroxyglutarate <=> 2-Oxoglutarate. Reaction R12217. No gene is listed for this step.
7. From the product of step 4: Glutarate <=> Glutaryl-CoA. Glutarate + Succinyl-CoA <=> Glutaryl-CoA + Succinate (R13035, EC 2.8.3.-). Catalysed by glutaryl-CoA transferase: DM82_932.
8. Glutaryl-CoA <=> Crotonoyl-CoA. Glutaryl-CoA + Electron-transferring flavoprotein <=> Crotonoyl-CoA + Reduced electron-transferring flavoprotein + CO2 (R02488, EC 1.3.8.6). Catalysed by glutaryl-CoA dehydrogenase: DM82_2415.
9. Crotonoyl-CoA <=> (S)-3-Hydroxybutanoyl-CoA. (S)-3-Hydroxybutanoyl-CoA <=> Crotonoyl-CoA + H2O (R03026, EC 4.2.1.17). Catalysed by enoyl-CoA hydratase: DM82_2716; 3-hydroxyacyl-CoA dehydrogenase / enoyl-CoA hydratase / 3-hydroxybutyryl-CoA epimerase: DM82_3222.
10. (S)-3-Hydroxybutanoyl-CoA <=> Acetoacetyl-CoA. (S)-3-Hydroxybutanoyl-CoA + NAD+ <=> Acetoacetyl-CoA + NADH + H+ (R01975, EC 1.1.1.35). Catalysed by 3-hydroxyacyl-CoA dehydrogenase / enoyl-CoA hydratase / 3-hydroxybutyryl-CoA epimerase: DM82_3222; 3-hydroxyacyl-CoA dehydrogenase: DM82_1597, DM82_3634, DM82_77.
11. Acetoacetyl-CoA <=> Acetyl-CoA. 2 Acetyl-CoA <=> CoA + Acetoacetyl-CoA (R00238, EC 2.3.1.16, 2.3.1.9). Catalysed by acetyl-CoA C-acetyltransferase: DM82_1447, DM82_1469, DM82_1595, DM82_3221, DM82_3586; acetyl-CoA acyltransferase: DM82_1595, DM82_2719, DM82_78.

Reaction sequence 15 (genes listed for only part of it):
1. Nitrate <=> Nitrite. Reaction R00798 (DM82_1913, narH, DM82_3725, narI), as in step 1 of reaction sequence 8.
2. Nitrite <=> Nitric oxide. Nitric oxide + H2O + Ferricytochrome c <=> Nitrite + Ferrocytochrome c + H+ (R00783, EC 1.7.2.1). Catalysed by nitrite reductase (NO-forming): nirK (DM82_5662). Alternatively: Nitric oxide + H2O + Oxidized azurin <=> Nitrite + Reduced azurin + H+ (R00785, EC 1.7.2.1). Catalysed by nitrite reductase (NO-forming): nirK.
3. Nitric oxide <=> Nitrous oxide. 2 Nitric oxide + 2 Ferrocytochrome c + 2 H+ <=> Nitrous oxide + 2 Ferricytochrome c + H2O (R00294, EC 1.7.2.5). Catalysed by nitric oxide reductase subunit B: DM82_1966.
4. Nitrous oxide <=> Nitrogen. Reaction R02804. No gene is listed for this step.

Reaction sequence 16 (genes listed for only part of it):
1. L-Aspartate <=> 4-Phospho-L-aspartate. ATP + L-Aspartate <=> ADP + 4-Phospho-L-aspartate (R00480, EC 2.7.2.4). Catalysed by aspartate kinase: DM82_1841.
2. 4-Phospho-L-aspartate <=> L-Aspartate 4-semialdehyde. L-Aspartate 4-semialdehyde + Orthophosphate + NADP+ <=> 4-Phospho-L-aspartate + NADPH + H+ (R02291, EC 1.2.1.11). Catalysed by aspartate-semialdehyde dehydrogenase: asd (DM82_5952).
3. L-Aspartate 4-semialdehyde <=> L-2,4-Diaminobutanoate. L-Glutamate + L-Aspartate 4-semialdehyde <=> 2-Oxoglutarate + L-2,4-Diaminobutanoate (R06977, EC 2.6.1.76). Catalysed by diaminobutyrate-2-oxoglutarate transaminase: DM82_3691.
4. L-2,4-Diaminobutanoate <=> N(gamma)-Acetyldiaminobutyrate. Reaction R06978. No gene is listed for this step.
5. N(gamma)-Acetyldiaminobutyrate <=> Ectoine. Reaction R06979. No gene is listed for this step.

Reaction sequence 17 (genes listed for only part of it):
1. S,S-Dimethyl-beta-propiothetin <=> 3-(Methylthio)propanoate. Reaction R10333. No gene is listed for this step.
2. 3-(Methylthio)propanoate <=> 3-(Methylthio)propanoyl-CoA. ATP + 3-(Methylthio)propanoate + CoA <=> AMP + Diphosphate + 3-(Methylthio)propanoyl-CoA (R10820, EC 6.2.1.44). Catalysed by 3-(methylthio)propionyl---CoA ligase: DM82_1598, DM82_4827.
3. 3-(Methylthio)propanoyl-CoA <=> 3-(Methylthio)acryloyl-CoA. 3-(Methylthio)propanoyl-CoA + Acceptor <=> 3-(Methylthio)acryloyl-CoA + Reduced acceptor (R11130, EC 1.3.99.41). Catalysed by 3-(methylsulfanyl)propanoyl-CoA dehydrogenase: DM82_2123, DM82_76.
4. 3-(Methylthio)acryloyl-CoA <=> Methanethiol + Acetaldehyde. Reaction R10936. No gene is listed for this step.

Further reactions:
* Acetyl-CoA <=> Malonyl-CoA. ATP + Acetyl-CoA + HCO3- <=> ADP + Orthophosphate + Malonyl-CoA (R00742, EC 6.4.1.2). Catalysed by acetyl-CoA carboxylase, biotin carboxylase subunit: DM82_1349, accC (DM82_2648), accC (DM82_4198); acetyl-CoA carboxylase carboxyl transferase subunit alpha: accA (DM82_1843), accA (DM82_4837); acetyl-CoA carboxylase carboxyl transferase subunit beta: accD (DM82_5945); acetyl-CoA carboxylase biotin carboxyl carrier protein: accB (DM82_2647), DM82_4199.
* 3-Hydroxypropionyl-CoA <=> Propenoyl-CoA. 3-Hydroxypropionyl-CoA <=> Propenoyl-CoA + H2O (R03045, EC 4.2.1.17). Catalysed by enoyl-CoA hydratase: DM82_2716; 3-hydroxyacyl-CoA dehydrogenase / enoyl-CoA hydratase / 3-hydroxybutyryl-CoA epimerase: DM82_3222.
* 3-Methylfumaryl-CoA <=> (3S)-Citramalyl-CoA. 3-Methylfumaryl-CoA + H2O <=> (3S)-Citramalyl-CoA (R09282, EC 4.2.1.153). Catalysed by 3-methylfumaryl-CoA hydratase: DM82_902.
* 2-Hydroxymuconate <=> gamma-Oxalocrotonate (R03966, EC 5.3.2.6). Catalysed by 4-oxalocrotonate tautomerase: DM82_4204, DM82_6063, dmpI (DM82_6329).
* 4-Hydroxy-2-oxopentanoate <=> Pyruvate + Acetaldehyde. Acetaldehyde + Pyruvate <=> 4-Hydroxy-2-oxopentanoate (R00750, EC 4.1.3.39). Catalysed by 4-hydroxy 2-oxovalerate aldolase: dmpG (DM82_6079).
* Acetaldehyde <=> Acetyl-CoA. Acetaldehyde + CoA + NAD+ <=> Acetyl-CoA + NADH + H+ (R00228, EC 1.2.1.10). Catalysed by acetaldehyde dehydrogenase: DM82_6080.
* 2-Hydroxy-5-methyl-cis,cis-muconate <=> 2-Oxo-5-methyl-cis-muconate (R05389, EC 5.3.2.6). Catalysed by 4-oxalocrotonate tautomerase: DM82_4204, DM82_6063, dmpI.
* Acetoacetyl-CoA <=> (R)-3-Hydroxybutanoyl-CoA. (R)-3-Hydroxybutanoyl-CoA + NADP+ <=> Acetoacetyl-CoA + NADPH + H+ (R01977, EC 1.1.1.36). Catalysed by acetoacetyl-CoA reductase: phbB-1 (DM82_1468), phbB (DM82_6206).
* Oxaloacetate + Acetyl-CoA <=> Citrate. Citrate + CoA <=> Acetyl-CoA + H2O + Oxaloacetate (R00351, EC 2.3.3.1, 2.3.3.5). Catalysed by citrate synthase: DM82_278, gltA (DM82_5962); 2-methylcitrate synthase: DM82_4211.
* Isocitrate <=> Oxalosuccinate. Isocitrate + NADP+ <=> Oxalosuccinate + NADPH + H+ (R01899, EC 1.1.1.42). Catalysed by isocitrate dehydrogenase: icd.
* Oxalosuccinate <=> 2-Oxoglutarate. Oxalosuccinate <=> 2-Oxoglutarate + CO2 (R00268, EC 1.1.1.42). Catalysed by isocitrate dehydrogenase: icd.
* 2-Oxoglutarate <=> L-Glutamate. L-Glutamate + NADP+ + H2O <=> 2-Oxoglutarate + Ammonia + NADPH + H+ (R00248, EC 1.4.1.13, 1.4.1.3). Catalysed by glutamate dehydrogenase (NAD(P)+): DM82_2587; glutamate synthase (NADPH) large chain: DM82_2860; glutamate synthase (NADPH) small chain: gltD (DM82_2859).
* D-Lysine <=> 6-Amino-2-oxohexanoate (R13034). Catalysed by D-lysine oxidase: DM82_4677.

Name of this pathway: Microbial metabolism in diverse environments - Burkholderia oklahomensis EO147
KEGG pathway bok01120
Class: Pathway map
